One subsystem of Path2Models BMID000000142088, a genome-scale metabolic model of Chlamydia trachomatis L2b/LST: 4 reactions and 2 genes.
The model assigns no subsystems; reactions are grouped by the KEGG pathway of their KEGG reaction, so a group may be only a fragment of its pathway. Arrows are two-way because the pipeline did not curate directions.

1. Nicotinate D-ribonucleotide phosphohydrolase, EC 3.1.3.5
   nicotinate beta-D-ribonucleotide + H2O <=> beta-D-ribosylnicotinate + phosphate  (intracellular)
   Genes: L2BLST_00221

2. NADP+ 2'-phosphohydrolase, EC 3.1.3.-
   H2O + NADP(+) <=> NAD(+) + phosphate  (intracellular)

3. NAD+ phosphohydrolase, EC 3.6.1.22, 3.6.1.9, 6.5.1.2
   H2O + NAD(+) <=> 2 H(+) + AMP + beta-nicotinamide D-ribonucleotide  (intracellular)

4. Nicotinamide ribonucleotide phosphohydrolase, EC 3.1.3.5
   H2O + beta-nicotinamide D-ribonucleotide <=> beta-nicotinamide D-riboside + phosphate  (intracellular)
   Genes: L2BLST_00221 or MetaCyc_GJU4_229_MONOMER

Genes: L2BLST_00221, MetaCyc_GJU4_229_MONOMER

Subsystem: Nicotinate and nicotinamide metabolism